Peptidoglycan biosynthesis in Chlamydia pneumoniae AR39
Subsystem of 115711.10 (emmamglass/Bacterial_Pathogens_GENRE_Database), a genome-scale metabolic model of Chlamydia pneumoniae AR39. It holds 6 reactions and 7 genes.
The model file names no subsystems; reactions are grouped by the subsystem or pathway that their identifiers have in BiGG, VMH, KEGG or MetaCyc, so a group may be only a fragment of its pathway.
Identifiers like cth:Cthe_3047 are KEGG genes, often of other species, which seem to stand in for this genome's matching genes.

- Bactoprenyl diphosphate -> Undecaprenyl-diphospho-N-acetylmuramoyl--N-acetylglucosamine-L-ala-D-glu-meso-2-6-diaminopimeloyl-D-ala-D-ala in the cytosol. [Poly-N-Acetyl-D-Glucosaminyl-(1->4)-(N-Acetyl-D-Muramoylpentapeptide)]-Diphosphoundecaprenol:[N-Acetyl-D-Glucosaminyl-(1->4)-N-Acetyl-D-Muramoylpentapeptide]-Diphosphoundecaprenol Polysaccharidetransferase (EC 2.4.1.129), encoded by cth:Cthe_3047 or avu:BK816_00100 or cpy:Cphy_1337.
- Undecaprenyl-diphospho-N-acetylmuramoyl-L-alanyl-D-glutamyl-meso-2-6-diaminopimeloyl-D-alanyl-D-alanine + UDP-N-acetylglucosamine <-> Undecaprenyl-diphospho-N-acetylmuramoyl--N-acetylglucosamine-L-ala-D-glu-meso-2-6-diaminopimeloyl-D-ala-D-ala + UDP in the cytosol. Udp-N-Acetyl-D-Glucosamine:Undecaprenyl-Diphospho-N-Acetylmuramoyl-L-Alanyl-Gamma-D-Glutamyl-Meso-2,6-Diaminopimeloyl-D-Alanyl-D-Alanine 4-Beta-N-Acetylglucosaminlytransferase (EC 2.4.1.227), encoded by cpt:CpB0936.
- UDP-N-acetylmuramoyl-L-alanyl-D-glutamyl-L-lysine + ATP + Ala-Ala <-> UDP-N-acetylmuramoyl-L-alanyl-D-glutamyl-L-lysyl-D-alanyl-D-alanine + ADP + Phosphate + H+ in the cytosol. Udp-N-Acetylmuramoyl-L-Alanyl-D-Glutamyl-L-Lysine:Alanyl-D-Alanine Ligase (Adp-Forming) (EC 6.3.2.10), encoded by net:Neut_0908 or cpa:CP_0967.
- UDPMurAc(oyl-L-Ala-D-gamma-Glu-L-Lys-D-Ala-D-Ala) + Undecaprenylphosphate <-> MurAc(oyl-L-Ala-D-gamma-Glu-L-Lys-D-Ala-D-Ala)-diphospho- undecaprenol + UMP in the cytosol. Udpmurac(Oyl-L-Ala-D-Gamma-Glu-L-Lys-D-Ala-D-Ala):Undecaprenyl-Phosphate Phospho-N-Acetylmuramoyl-Pentapeptide-Transferase (EC 2.7.8.13), encoded by cpa:CP_0966.
- Undecaprenylphosphate + UDP-N-acetylmuramoyl-L-alanyl-D-glutamyl-6-carboxy-L-lysyl-D-alanyl- D-alanine <-> UMP + Undecaprenyl-diphospho-N-acetylmuramoyl-L-alanyl-D-glutamyl-meso-2-6-diaminopimeloyl-D-alanyl-D-alanine in the cytosol. Udp-N-Acetylmuramoyl-L-Alanyl-Gamma-D-Glutamyl-Meso-2,6-Diaminopimeloyl-D-Alanyl-D-Alanine:Undecaprenyl-Phosphate Phospho-N-Acetylmuramoyl-Pentapeptide-Transferase (EC 2.7.8.13), encoded by cpa:CP_0966.
- MurAc(oyl-L-Ala-D-gamma-Glu-L-Lys-D-Ala-D-Ala)-diphospho- undecaprenol + UDP-N-acetylglucosamine <-> Undecaprenyl-diphospho-N-acetylmuramoyl-(N-acetylglucosamine)-L-alanyl-gamma-D-glutamyl-L-lysyl-D-alanyl-D-alanine + UDP in the cytosol. Udp-N-Acetyl-D-Glucosamine:N-Acetyl-Alpha-D-Muramyl(Oyl-L-Ala-Gamma-D-Glu-L-Lys-D-Ala-D-Ala)-Diphosphoundecaprenol 4-Beta-N-Acetylglucosaminlytransferase (EC 2.4.1.227), encoded by cpt:CpB0936.